THF recycling in Arabidopsis thaliana
Subsystem of Arnold2014_fum2_Cold_Loopless_Cyclic (HAHerrmann/FluxSamplingCol0Fum2), a genome-scale metabolic model of Arabidopsis thaliana. It holds 3 reactions and 4 genes.

- NADH + CO2, carbon dioxide <-> NAD+ + Formate in the chloroplast. For dehydrogenase (EC 1.2.1.2), encoded by FDH.
- H+, proton + ATP + Formate + 5,6,7,8-Tetrahydrofolate -> ADP + 10-Formyltetrahydrofolate + Orthophosphate in the chloroplast. For-THF ligase (EC 6.3.4.3), encoded by THFS.
- NADPH + Dihydrofolate -> NADP+ + 5,6,7,8-Tetrahydrofolate in the cytosol. Dihydrofolate reductase (EC 1.5.1.3), encoded by AT2G21550 or THY-1. Closed in the default model.